# Pentose phosphate pathway - Lysinibacillus sp. OF-1
KEGG pathway lyo00030
Organism: Lysinibacillus sp. OF-1 (Prokaryotes > Bacteria > Bacilli > Lysinibacillus)
Derived from the reference map by orthology, which does not show that the pathway is active here.
Only part of this genome's gene assignments is listed here.
Class: Metabolism > Carbohydrate metabolism

The pentose phosphate pathway is a process of glucose turnover that produces NADPH as reducing equivalents and pentoses as essential parts of nucleotides. There are two different phases in the pathway. One is irreversible oxidative phase in which glucose-6P is converted to ribulose-5P by oxidative decarboxylation, and NADPH is generated. The other is reversible non-oxidative phase in which phosphorylated sugars are interconverted to generate xylulose-5P, ribulose-5P, and ribose-5P. Phosphoribosyl pyrophosphate (PRPP) formed from ribose-5P is an activated compound used in the biosynthesis of histidine and purine/pyrimidine nucleotides. This pathway map also shows the Entner-Doudoroff pathway where 6-P-gluconate is dehydrated and then cleaved into pyruvate and glyceraldehyde-3P.

## Pentose phosphate pathway, non-oxidative phase, fructose-6P => ribose-5P (module M00007, complete in this genome)
(1) D-Fructose 6-phosphate + D-Glyceraldehyde 3-phosphate <=> D-Erythrose 4-phosphate + D-Xylulose 5-phosphate. Reaction R01067.
(2) D-Erythrose 4-phosphate + D-Fructose 6-phosphate <=> Sedoheptulose 7-phosphate + D-Glyceraldehyde 3-phosphate. Sedoheptulose 7-phosphate + D-Glyceraldehyde 3-phosphate <=> D-Erythrose 4-phosphate + D-Fructose 6-phosphate (R08575, EC 2.2.1.2). Catalysed by transaldolase: fsa (NV349_02740).
(3) Sedoheptulose 7-phosphate + D-Glyceraldehyde 3-phosphate <=> D-Ribose 5-phosphate + D-Xylulose 5-phosphate. Reaction R01641.
(4) D-Xylulose 5-phosphate <=> D-Ribulose 5-phosphate. D-Ribulose 5-phosphate <=> D-Xylulose 5-phosphate (R01529, EC 5.1.3.1). Catalysed by ribulose-phosphate 3-epimerase: rpe (NV349_04855).
(5) D-Ribulose 5-phosphate <=> D-Ribose 5-phosphate. D-Ribose 5-phosphate <=> D-Ribulose 5-phosphate (R01056, EC 5.3.1.6). Catalysed by ribose 5-phosphate isomerase B: rpiB (NV349_02845).

## Pentose phosphate pathway (Pentose phosphate cycle) (module M00004, partly present)
(1) beta-D-Glucose 6-phosphate => D-Glucono-1,5-lactone 6-phosphate. Reaction R02736 or R10907.
(2) D-Glucono-1,5-lactone 6-phosphate => 6-Phospho-D-gluconate. Reaction R02035.
(3) 6-Phospho-D-gluconate => D-Ribulose 5-phosphate. 6-Phospho-D-gluconate + NADP+ <=> D-Ribulose 5-phosphate + CO2 + NADPH + H+ (R01528, EC 1.1.1.44). Catalysed by 6-phosphogluconate dehydrogenase: gnd (NV349_22865). Alternatively: 6-Phospho-D-gluconate + NAD+ <=> D-Ribulose 5-phosphate + CO2 + NADH + H+ (R10221, EC 1.1.1.343). Catalysed by 6-phosphogluconate dehydrogenase: gnd.
(4) D-Ribulose 5-phosphate <=> D-Xylulose 5-phosphate. Reaction R01529 (rpe), as in step 4 of module M00007.
(5) From the product of step 3: D-Ribulose 5-phosphate <=> D-Ribose 5-phosphate. Reaction R01056 (rpiB), as in step 5 of module M00007.
(6) D-Ribose 5-phosphate + D-Xylulose 5-phosphate <=> Sedoheptulose 7-phosphate + D-Glyceraldehyde 3-phosphate. Reaction R01641.
(7) Sedoheptulose 7-phosphate + D-Glyceraldehyde 3-phosphate <=> D-Erythrose 4-phosphate + D-Fructose 6-phosphate. Reaction R08575 (fsa), as in step 2 of module M00007.
(8) D-Erythrose 4-phosphate + D-Xylulose 5-phosphate <=> D-Fructose 6-phosphate + D-Glyceraldehyde 3-phosphate. Reaction R01067.
(9) D-Fructose 6-phosphate <=> alpha-D-Glucose 6-phosphate. Reaction R13199.
(10) alpha-D-Glucose 6-phosphate <=> beta-D-Glucose 6-phosphate. Reaction R02739.

## Further reactions
- D-Fructose 6-phosphate => D-Fructose 1,6-bisphosphate. ATP + D-Fructose 6-phosphate <=> ADP + D-Fructose 1,6-bisphosphate (R00756, EC 2.7.1.11). Catalysed by 6-phosphofructokinase 1: pfkA (NV349_16950).
- D-Fructose 1,6-bisphosphate => D-Fructose 6-phosphate. D-Fructose 1,6-bisphosphate + H2O <=> D-Fructose 6-phosphate + Orthophosphate (R00762, EC 3.1.3.11). Catalysed by fructose-1,6-bisphosphatase II: glpX (NV349_02750).
- D-Gluconic acid => 6-Phospho-D-gluconate. ATP + D-Gluconic acid <=> ADP + 6-Phospho-D-gluconate (R01737, EC 2.7.1.12). Catalysed by gluconokinase: gntK (NV349_22855).
- D-Ribose <=> D-Ribose 5-phosphate. ATP + D-Ribose <=> ADP + D-Ribose 5-phosphate (R01051, EC 2.7.1.15). Catalysed by ribokinase: rbsK (NV349_13125).
- alpha-D-Ribose 1-phosphate <=> D-Ribose 5-phosphate (R01057, EC 5.4.2.7). Catalysed by phosphopentomutase: deoB (NV349_05990).
- 2-Deoxy-D-ribose 1-phosphate <=> 2-Deoxy-D-ribose 5-phosphate (R02749, EC 5.4.2.7). Catalysed by phosphopentomutase: deoB.
- 2-Deoxy-D-ribose 5-phosphate <=> D-Glyceraldehyde 3-phosphate. 2-Deoxy-D-ribose 5-phosphate <=> D-Glyceraldehyde 3-phosphate + Acetaldehyde (R01066, EC 4.1.2.4). Catalysed by deoxyribose-phosphate aldolase: deoC (NV349_14810).
- Deoxyribose <=> 2-Deoxy-D-ribose 5-phosphate. 2-Deoxy-D-ribose 5-phosphate + ADP <=> Deoxyribose + ATP (R02750, EC 2.7.1.15). Catalysed by ribokinase: rbsK.

## Modules complete in this genome
- Pentose phosphate pathway, non-oxidative phase, fructose-6P => ribose-5P (M00007)
